One subsystem of AGORA2 Staphylococcus aureus subsp aureus MRSA252, a genome-scale metabolic model of Staphylococcus aureus subsp aureus MRSA252, version 2.01: 22 reactions and 26 genes.

1. 5-deoxyadenosine nuclosidase
   5-Deoxyadenosine + H2O => 5-deoxyribose + Adenine  (cytosol)

2. acetylornithine transaminase, EC 2.6.1.11
   N(2)-acetyl-L-ornithine + 2-Oxoglutarate <=> 2-acetamido-5-oxopentanoate + L-glutamate  (cytosol)
   Genes: 282458.4.186_7.peg or 282458.4.197_7.peg

3. ornithine transacetylase, EC 2.3.1.35
   N(2)-acetyl-L-ornithine + L-glutamate <=> N-acetyl-L-glutamate(2-) + Ornithine  (cytosol)
   Genes: 282458.4.2116_17.peg

4. acetylglutamate kinase, EC 2.7.2.8
   N-acetyl-L-glutamate(2-) + ATP => N-acetyl-L-gamma-glutamyl phosphate(3-) + ADP  (cytosol)
   Genes: 282458.4.185_19_1.peg

5. ornithine transaminase, EC 2.6.1.13
   2-Oxoglutarate + Ornithine => L-Glutamate 5-semialdehyde + L-glutamate  (cytosol)
   Genes: SAR_RS00915

6. Adenosylmethionine Decarboxylase, EC 4.1.1.50
   S-Adenosyl-L-methionine + H+ => S-Adenosylmethioninamine + CO2  (cytosol)

7. allophanate hydrolase, EC 3.5.1.54
   Allophanate + H2O + 3 H+ => 2 CO2 + 2 Ammonium  (cytosol)
   Genes: (SAR_RS08635 or SAR_RS03910) and (SAR_RS03915 or SAR_RS08630)

8. amidase, EC 3.5.1.4
   4-Guanidinobutanamide + H2O => 4-Guanidinobutanoate + Ammonium  (cytosol)
   Genes: SAR_RS11020

9. amidase, EC 3.5.1.4
   H2O + 2-Phenylacetamide => Ammonium + phenylacetate  (cytosol)
   Genes: SAR_RS11020

10. amidase, EC 3.5.1.4
   Acetamide + H2O => Acetate + Ammonium  (cytosol)
   Genes: SAR_RS11020

11. amidase, EC 3.5.1.4
   Acrylamide + H2O => acrylate + Ammonium  (cytosol)
   Genes: SAR_RS11020

12. Arginine deiminase, EC 3.5.3.6
   L-arginine + H2O => L-citrulline + Ammonium  (cytosol)
   Genes: SAR_RS14280

13. Carbamate kinase, EC 2.7.2.2
   ATP + CO2 + Ammonium <=> ADP + Carbamoyl phosphate + 2 H+  (cytosol)
   Genes: SAR_RS05845 or SAR_RS14265

14. L-Erythro-4-Hydroxyglutamate:2-Oxoglutarate Aminotransferase, EC 2.6.1.1
   2-Oxoglutarate + erythro-4-hydroxy-L-glutamate(1-) => 4-hydroxy-2-oxoglutarate(2-) + L-glutamate  (cytosol)
   Genes: SAR_RS10595 or SAR_RS13610

15. methylthioadenosine nucleosidase, EC 3.2.2.16
   5-Methylthioadenosine + H2O => 5-Methylthio-D-ribose + Adenine  (cytosol)
   Genes: SAR_RS08575 and SAR_RS08575

16. Nitric Oxide Synthase (Intermediate Forming), EC 1.14.13.39
   L-arginine + H+ + NADPH + O2 => H2O + NADP+ + N-(omega)-Hydroxyarginine  (cytosol)
   Genes: SAR_RS10475

17. N-(omega)-Hydroxyarginine,NADPH:oxygen oxidoreductase (nitric-oxide-forming), EC 1.14.13.165
   NADPH + 2 N-(omega)-Hydroxyarginine + 2 O2 => 2 L-citrulline + 2 H2O + H+ + NADP+ + 2 Nitric oxide  (cytosol)
   Genes: SAR_RS10475

18. L-ProlineNADP+ 5-oxidoreductase, EC 1.5.1.2
   NADP+ + L-proline <=> 1-Pyrroline-5-carboxylate + 2 H+ + NADPH  (cytosol)
   Genes: SAR_RS08085

19. L-ProlineNAD+ 5-Oxidoreductase, EC 1.5.1.2, 1.5.99.8
   NAD+ + L-proline => 1-Pyrroline-5-carboxylate + 2 H+ + NADH  (cytosol)
   Genes: SAR_RS08085

20. Proline Dehydrogenase, EC 1.5.-.-, 1.5.99.8
   FAD + L-proline => 1-Pyrroline-5-carboxylate + FADH2 + H+  (cytosol)
   Genes: SAR_RS09490

21. Proline dehydrogenase (trans-4-Hydroxy-L-proline), EC 1.5.99.8
   trans-4-hydroxy-L-proline + FAD <=> L-1-Pyrroline-3-hydroxy-5-carboxylate + FADH2 + H+  (cytosol)
   Genes: SAR_RS09490

22. urease, EC 3.5.1.5
   H2O + 2 H+ + Urea => CO2 + 2 Ammonium  (cytosol)
   Genes: (SAR_RS12405 and SAR_RS12400 and SAR_RS12410) or (SAR_RS12415 and SAR_RS12420 and SAR_RS12430 and SAR_RS12425)

Subsystem: Arginine and proline metabolism